Organism: Bos taurus
Category: Metabolic
Propagated by homology from PW041190

Summary
A triglyceride (TG, triacylglycerol, TAG, or triacylglyceride) is an ester derived from glycerol and three fatty acids. Triglycerides are the main constituents of body fat in humans and other animals, as well as vegetable fat. They are also present in the blood to enable the bidirectional transference of adipose fat and blood glucose from the liver, and are a major component of human skin oils. (Wikipedia) De novo biosynthesis of triglycerides is also known as the phosphatidic acid pathway, and it is mainly associated with the liver and adipose tissue. All membrane-localized enzymes are coloured dark green in the image. First, dihydroxyacetone phosphate (or glycerone phosphate) from glycolysis is used by the cytosolic enzyme glycerol-3-phosphate dehydrogenase [NAD(+)] to synthesize sn-glycerol 3-phosphate. Second, the mitochondrial outer membrane enzyme glycerol-3-phosphate acyltransferase esterifies an acyl-group to the sn-1 position of sn-glycerol 3-phosphate to form 1-acyl-sn-glycerol 3-phosphate (lysophosphatidic acid or LPA). The next three steps are localized to the endoplasmic reticulum membrane. The enzyme 1-acyl-sn-glycerol-3-phosphate acyltransferase converts LPA into phosphatidic acid (1,2-diacyl-sn-glycerol 3-phosphate) by esterifying an acyl-group to the sn-2 position of the glycerol backbone. Next, magnesium-dependent phosphatidate phosphatase catalyzes the conversion of phosphatidic acid into diacylglycerol. Last, the enzyme diacylglycerol O-acyltransferase synthesizes triacylglycerol from diacylglycerol and a fatty acyl-CoA.

Proteins
Glycerol-3-phosphate dehydrogenase [NAD(+)], cytoplasmic (GPD1, Q5EA88)

Metabolites
Anteisoheptadecanoyl-CoA; Anteisopentadecanoyl-CoA; Coenzyme A; DG(i-20:0/a-17:0/0:0); Dihydroxyacetone phosphate; Glycerol 3-phosphate; Hydrogen Ion; Isoeicosanoyl-CoA; LysoPA(i-20:0/0:0); NAD; NADH; PA(i-20:0/a-17:0); Phosphate; TG(i-20:0/a-17:0/a-15:0); Water

Reactions among these elements
1. Dihydroxyacetone phosphate + NADH => Glycerol 3-phosphate + NAD; catalyst: Glycerol-3-phosphate dehydrogenase [NAD(+)], cytoplasmic (GPD1)
2. Isoeicosanoyl-CoA + Glycerol 3-phosphate => Coenzyme A + LysoPA(i-20:0/0:0); catalyst: Glycerol-3-phosphate acyltransferase (GNPAT)
3. LysoPA(i-20:0/0:0) + Anteisoheptadecanoyl-CoA => Coenzyme A + PA(i-20:0/a-17:0); catalyst: 1-Acyl-sn-glycerol-3-phosphate acyltransferase (AGPAT1)
4. PA(i-20:0/a-17:0) + Water => DG(i-20:0/a-17:0/0:0) + Phosphate; catalyst: Phosphatidate phosphatase
5. DG(i-20:0/a-17:0/0:0) + Anteisopentadecanoyl-CoA => TG(i-20:0/a-17:0/a-15:0) + Coenzyme A; catalyst: Diacylglycerol O-acyltransferase

Pathway: De Novo Triacylglycerol Biosynthesis TG(i-20:0/a-17:0/a-15:0) (PW165720)